One subsystem of GCA_000018045.1 (dienerlab/2026_strain_course), a genome-scale metabolic model of an organism or community that the file does not name: 5 reactions and 2 genes.

1. deoxycholoyl-CoA hydrolase, EC 2.8.3.25
   H2O + Deoxycholoyl-CoA => 2 H+ + CoA + Deoxycholate  (cytosol)
   Genes: CP000822_1_2784

2. BAI3OXO-OXRED-RXN, EC 1.3.1.115
   NAD + 3-dehydrocholoyl-CoA => H+ + NADH + 3-dehydro-delta4-choloyl-CoA  (cytosol)
   Genes: CP000822_1_3727

3. 3-oxocholoyl-CoA 4-desaturase, EC 1.3.1.115
   NAD + 3-dehydrochenodeoxycholoyl-CoA <=> H+ + NADH + 7alpha-hydroxy-3-oxochol-4-en-24-oyl-CoA  (cytosol)
   Genes: CP000822_1_3727

4. bile acid CoA-transferase, EC 2.8.3.25
   H+ + 12alpha-hydroxy-3-oxochol-4,6-dien-24-oyl-CoA + Cholate => Choloyl-CoA + 12alpha-Hydroxy-3-oxochola-4,6-dienoate  (cytosol)
   Genes: CP000822_1_2784

5. bile acid CoA-transferase, EC 2.8.3.25
   H+ + 3-oxo-delta4,6-7-deoxy-chenodeoxycholoyl-CoA + Chenodiol => Chenodeoxycholoyl-CoA + 3-oxochol-4,6-dienoate-c0  (cytosol)
   Genes: CP000822_1_2784

Genes: CP000822_1_2784, CP000822_1_3727

Subsystem: bile acid 7alpha-dehydroxylation